One subsystem of AGORA2 Haemophilus parainfluenzae HK262, a genome-scale metabolic model of Haemophilus parainfluenzae HK262, version 2.01: 4 reactions and 5 genes.
Reactions are grouped by the subsystem they have in other AGORA2 strains.

- CMP-N-acetyl-beta-neuraminate(2-) + alpha-N-acetylneuraminosyl-(2->3)-beta-D-galactosyl-(1->4)-beta-D-glucosylceramide(1-) <-> CMP + GD3 + H+ in the cytoplasm. CMP-N-acetylneuraminate:alpha-N-acetylneuraminyl-2,3-beta-D-galactoside alpha-2,8-N-acetylneuraminyltransferase, encoded by HMPREF1118_RS07800.
- alpha-N-Acetylneuraminyl-2,3-beta-D-galactosyl-R + CMP-N-acetyl-beta-neuraminate(2-) <-> alpha-N-Acetylneuraminyl-2,8-alpha-N-acetylneuraminyl-2,3-beta-D- galactosyl-R + CMP + H+ in the cytoplasm. CMP-N-acetylneuraminate:alpha-N-acetylneuraminyl-2,3-beta-D-galactoside alpha-2,8-N-acetylneuraminyltransferase, encoded by HMPREF1118_RS07800.
- ganglioside GM1 + H2O <-> N-Acetyl-D-galactosaminyl-1,4-beta-N-acetylneuraminyl-2,3-alpha-D- galactosyl-1,4-beta-D-glucosylceramide + D-Galactose in the cytoplasm. D-Galactosyl-N-acetyl-D-galactosaminyl-(N-acetylneuraminyl)-D- galactosyl-D-glucosylceramide galactohydrolase, encoded by WP_005698209.1 or HMPREF1118_RS04325.
- D-Galactosyl-1,4-beta-D-glucosyl-R + UDP-D-galactose(2-) <-> D-Galactosyl-1,3-beta-D-galactosyl-1,4-beta-D-glucosyl-R + H+ + UDP in the cytoplasm. UDP-alpha-D-galactose:D-galactosyl-(1->4)-beta-D-glucosyl-R 3-beta-galactosyltransferase, encoded by HMPREF1118_RS02535 or WP_005698622.1.

Genes: HMPREF1118_RS07800, WP_005698209.1, HMPREF1118_RS04325, HMPREF1118_RS02535, WP_005698622.1

Subsystem: N-glycan degradation